KBase model GCF_001886815.1: Lysine degradation
Organism: Caldithrix abyssi DSM 13497
3 reactions and 3 genes.
The model file names no subsystems; reactions are grouped by the subsystem or pathway that their identifiers have in BiGG, VMH, KEGG or MetaCyc, so a group may be only a fragment of its pathway.

- 2-Oxo-6-aminocaproate => H2O + H+ + delta1-Piperideine-2-carboxylate in the cytosol. 6-Amino-2-oxohexanoate cyclation, no gene assigned.
- L-Lysine <=> L-beta-Lysine in the cytosol. L-Lysine 2,3-aminomutase (EC 5.4.3.2), encoded by Cabys_RS08355.
- NADH + H+ + Crotonyl-CoA => NAD + Butyryl-CoA in the cytosol. Butanoyl-CoA:(acceptor) 2,3-oxidoreductase (EC 1.3.1.44, 1.3.8.1), encoded by Cabys_RS07755 and Cabys_RS13265.